# Cardiolipin Biosynthesis CL(16:0/18:1(9Z)/16:0/22:6(4Z,7Z,10Z,13Z,16Z,19Z)) (SMP0092680, PW093701)

Organism: Rattus norvegicus
Category: Metabolic

## Description
Cardiolipin (CL) is an important component of the inner mitochondrial membrane where it constitutes about 20% of the total lipid composition. It is essential for the optimal function of numerous enzymes that are involved in mitochondrial energy metabolism (Wikipedia). Cardiolipin biosynthesis occurs mainly in the mitochondria, but there also exists an alternative synthesis route for CDP-diacylglycerol that takes place in the endoplasmic reticulum. This second route may supplement this pathway. All membrane-localized enzymes are coloured dark green in the image. First, dihydroxyacetone phosphate (or glycerone phosphate) from glycolysis is used by the cytosolic enzyme glycerol-3-phosphate dehydrogenase [NAD(+)] to synthesize sn-glycerol 3-phosphate. Second, the mitochondrial outer membrane enzyme glycerol-3-phosphate acyltransferase esterifies an acyl-group to the sn-1 position of sn-glycerol 3-phosphate to form 1-acyl-sn-glycerol 3-phosphate (lysophosphatidic acid or LPA). Third, the enzyme 1-acyl-sn-glycerol-3-phosphate acyltransferase converts LPA into phosphatidic acid (PA or 1,2-diacyl-sn-glycerol 3-phosphate) by esterifying an acyl-group to the sn-2 position of the glycerol backbone. PA is then transferred to the inner mitochondrial membrane to continue cardiolipin synthesis. Fourth, magnesium-dependent phosphatidate cytidylyltransferase catalyzes the conversion of PA into CDP-diacylglycerol. Fifth, CDP-diacylglycerol--glycerol-3-phosphate 3-phosphatidyltransferase synthesizes phosphatidylglycerophosphate (PGP). Sixth, phosphatidylglycerophosphatase and protein-tyrosine phosphatase dephosphorylates PGP to form phosphatidylglycerol (PG). Last, cardiolipin synthase catalyzes the synthesis of cardiolipin by transferring a phosphatidyl group from a second CDP-diacylglycerol to PG. It requires a divalent metal cation cofactor.

## Steps
1. NADH + Dihydroxyacetone phosphate + Hydrogen Ion => NAD + Glycerol 3-phosphate; enzyme: Glycerol-3-phosphate dehydrogenase [NAD(+)], cytoplasmic (Gpd1l)
2. Palmityl-CoA + Glycerol 3-phosphate => Coenzyme A + LPA(16:0/0:0); enzyme: Glycerol-3-phosphate acyltransferase 2, mitochondrial (Gpat2)
3. Oleoyl-CoA + LPA(16:0/0:0) => Coenzyme A + PA(16:0/18:1(9Z)); enzyme: 1-acylglycerol-3-phosphate O-acyltransferase 1
4. Transport: PA(16:0/18:1(9Z)) [Mitochondrial Outer Membrane] => PA(16:0/18:1(9Z)) [Mitochondrial Inner Membrane]
5. PA(16:0/18:1(9Z)) + Cytidine triphosphate => CDP-DG(16:0/18:1(9Z)) + Pyrophosphate; enzyme: Phosphatidate cytidylyltransferase (Cds2); EC 2.7.7.41
6. CDP-DG(16:0/18:1(9Z)) + Glycerol 3-phosphate => Cytidine monophosphate + PGP(16:0/18:1(9Z)); enzyme: CDP-diacylglycerol--glycerol-3-phosphate 3-phosphatidyltransferase (Pgs1); EC 2.7.8.5
7. Water + PGP(16:0/18:1(9Z)) => PG(16:0/18:1(9Z)) + Phosphate; enzyme: Phosphatidylglycerophosphatase and protein-tyrosine phosphatase 1 (Ptpmt1)
8. CDP-DG(16:0/22:6(4Z,7Z,10Z,13Z,16Z,19Z)) + PG(16:0/18:1(9Z)) => Cytidine monophosphate + CL(16:0/18:1(9Z)/16:0/22:6(4Z,7Z,10Z,13Z,16Z,19Z)); enzyme: Cardiolipin synthase (CMP-forming) (Crls1)

## Linked pathways
Glycolysis via Dihydroxyacetone phosphate

## Proteins
Phosphatidate cytidylyltransferase (Cds2, G3V8W2); Phosphatidylglycerophosphatase and protein-tyrosine phosphatase 1 (Ptpmt1, G3V7B6); CDP-diacylglycerol--glycerol-3-phosphate 3-phosphatidyltransferase (Pgs1, D4A5W8); Cardiolipin synthase (CMP-forming) (Crls1, Q5U2V5); Glycerol-3-phosphate dehydrogenase [NAD(+)] (Gpd1l, D3ZAP9); Glycerol-3-phosphate acyltransferase 2, mitochondrial (Gpat2, D3ZI76); 1-acylglycerol-3-phosphate O-acyltransferase 1

## Metabolites
CDP-DG(16:0/18:1(9Z)); CDP-DG(16:0/22:6(4Z,7Z,10Z,13Z,16Z,19Z)); CL(16:0/18:1(9Z)/16:0/22:6(4Z,7Z,10Z,13Z,16Z,19Z)); Coenzyme A; Cytidine monophosphate; Cytidine triphosphate; Dihydroxyacetone phosphate; Glycerol 3-phosphate; Hydrogen Ion; LPA(16:0/0:0); NAD; NADH; Oleoyl-CoA; PA(16:0/18:1(9Z)); PG(16:0/18:1(9Z)); PGP(16:0/18:1(9Z)); Palmityl-CoA; Phosphate; Pyrophosphate; Water